Path2Models BMID000000142664: Valine, leucine and isoleucine degradation
Organism: Chlamydia trachomatis F/SW5
14 reactions and 10 genes.
The model assigns no subsystems; reactions are grouped by the KEGG pathway of their KEGG reaction, so a group may be only a fragment of its pathway. Arrows are two-way because the pipeline did not curate directions.

reaction | equation | compartment | EC | gene rule | PMID
MNXR60444_i: R07600 | H(+) + [Dihydrolipoyllysine-residue (2-methylpropanoyl)transferase] S-(2-methylpropanoyl)dihydrolipoyllysine + Thiamine diphosphate <=> 2-Methyl-1-hydroxypropyl-TPP + Enzyme N6-(lipoyl)lysine | intracellular | 1.2.4.4 | FSW5_3451 | -
MNXR60443_i: R07599 | 2 H(+) + 3-methyl-2-oxobutanoate + Thiamine diphosphate <=> CO(2) + 2-Methyl-1-hydroxypropyl-TPP | intracellular | 1.2.4.4 | FSW5_3451 | -
MNXR60447_i: R07603 | 2 H(+) + (S)-3-methyl-2-oxovalerate + Thiamine diphosphate <=> CO(2) + 2-Methyl-1-hydroxybutyl-TPP | intracellular | 1.2.4.4 | FSW5_3451 or FSW5_5671 | -
MNXR60448_i: R07604 | H(+) + [Dihydrolipoyllysine-residue (2-methylpropanoyl)transferase] S-(2-methylbutanoyl)dihydrolipoyllysine + Thiamine diphosphate <=> 2-Methyl-1-hydroxybutyl-TPP + Enzyme N6-(lipoyl)lysine | intracellular | 1.2.4.4 | FSW5_3451 or FSW5_5671 | -
MNXR60456_i: enzyme N6-(dihydrolipoyl)lysine:NAD+ oxidoreductase | H(+) + NADH(2-) + Enzyme N6-(lipoyl)lysine <=> dihydrolipoylprotein + NAD(+) | intracellular | 1.8.1.4 | FSW5_5671 or FSW5_0551 or FSW5_0561 or FSW5_4061 or FSW5_3451 or FSW5_2471 or FSW5_2481 or FSW5_2491 | -
MNXR59455_i: (S)-2-methylbutanoyl-CoA:enzyme N6-(dihydrolipoyl)lysine S-(2-methylbutanoyl)transferase | dihydrolipoylprotein + 2-methylbutanoyl-CoA <=> CoA + [Dihydrolipoyllysine-residue (2-methylpropanoyl)transferase] S-(2-methylbutanoyl)dihydrolipoyllysine | intracellular | 2.3.1.168 | FSW5_3451 or FSW5_5671 | -
MNXR15507_i: (3R)-beta-leucine:NAD+ oxidoreductase(deaminating) | H2O + (3R)-beta-leucine zwitterion + NAD(+) <=> H(+) + NADH(2-) + NH4(+) + 3-oxo-4-methylpentanoate | intracellular | 1.4.1.9 | FSW5_7851 | -
MNXR5732_i: L-leucine:NAD+ oxidoreductase (deaminating) | H(+) + NADH(2-) + NH4(+) + 4-methyl-2-oxopentanoate <=> L-leucine zwitterion + H2O + NAD(+) | intracellular | 1.4.1.9 | FSW5_7851 or MetaCyc_GJU4_822_MONOMER | -
MNXR31792_i: L-Leucine:2-oxoglutarate aminotransferase | 4-methyl-2-oxopentanoate + L-glutamate <=> L-leucine zwitterion + 2-oxoglutarate | intracellular | 2.6.1.42, 2.6.1.6, 2.6.1.67 | FSW5_7851 | -
MNXR32586_i: L-Valine:2-oxoglutarate aminotransferase | 3-methyl-2-oxobutanoate + L-glutamate <=> L-valine zwitterion + 2-oxoglutarate | intracellular | 2.6.1.42, 2.6.1.6 | FSW5_7851 | -
MNXR31743_i: L-Isoleucine:2-oxoglutarate aminotransferase | 2-oxoglutarate + L-isoleucine zwitterion <=> (S)-3-methyl-2-oxovalerate + L-glutamate | intracellular | 2.6.1.42, 2.6.1.67 | FSW5_7851 | -
MNXR14818_i: L-Valine:NAD+ oxidoreductase(deaminating) | H(+) + NADH(2-) + NH4(+) + 3-methyl-2-oxobutanoate <=> L-valine zwitterion + H2O + NAD(+) | intracellular | 1.4.1.23, 1.4.1.9 | FSW5_7851 | -
MNXR60446_i: R07602 | H(+) + [Dihydrolipoyllysine-residue (2-methylpropanoyl)transferase] S-(3-methylbutanoyl)dihydrolipoyllysine + Thiamine diphosphate <=> 3-Methyl-1-hydroxybutyl-TPP + Enzyme N6-(lipoyl)lysine | intracellular | 1.2.4.4 | FSW5_3451 | -
MNXR60445_i: R07601 | 2 H(+) + 4-methyl-2-oxopentanoate + Thiamine diphosphate <=> CO(2) + 3-Methyl-1-hydroxybutyl-TPP | intracellular | 1.2.4.4 | FSW5_3451 | -